A KEGG organism pathway
Organism: Sphingobium sp. SYK-6 (Prokaryotes > Bacteria > Alphaproteobacteria > Sphingobium)
The steps and any description are KEGG's general ones. This genome's genes are matched to them by orthology.

[Reactions]
  L-Selenocysteine => L-Alanine + Hydrogen selenide. L-Selenocysteine + Reduced acceptor <=> Hydrogen selenide + L-Alanine + Acceptor (R03599, EC 4.4.1.16). Catalysed by cysteine desulfurase / selenocysteine lyase: SLG_38610.
  Selenate => Adenylyl selenate. ATP + Selenate <=> Diphosphate + Adenylyl selenate (R04929, EC 2.7.7.4). Catalysed by bifunctional enzyme CysN/CysC: cysNC (SLG_22430); sulfate adenylyltransferase subunit 2: cysD (SLG_22440).
  L-Selenocystathionine => Selenohomocysteine. L-Selenocystathionine + H2O <=> Selenohomocysteine + Ammonia + Pyruvate (R04941, EC 4.4.1.13). Catalysed by cysteine-S-conjugate beta-lyase: metC (SLG_38830).
  Selenohomocysteine => L-Selenomethionine. Selenohomocysteine + 5-Methyltetrahydropteroyltri-L-glutamate <=> L-Selenomethionine + Tetrahydropteroyltri-L-glutamate (R09365, EC 2.1.1.14). Catalysed by 5-methyltetrahydropteroyltriglutamate--homocysteine methyltransferase: SLG_12410, metE (SLG_27170).
  L-Selenomethionine => Methaneselenol. L-Selenomethionine + H2O <=> Methaneselenol + Ammonia + 2-Oxobutanoate (R04770, EC 4.4.1.11). Catalysed by methionine-gamma-lyase: SLG_06080.
  L-Selenomethionine => Selenomethionyl-tRNA(Met). ATP + L-Selenomethionine + tRNA(Met) <=> AMP + Diphosphate + Selenomethionyl-tRNA(Met) (R04773, EC 6.1.1.10). Catalysed by methionyl-tRNA synthetase: metG (SLG_20210).
  Selenite => Hydrogen selenide. Hydrogen selenide + 3 NADP+ + 3 H2O <=> Selenite + 3 NADPH + 5 H+ (R03596, EC 1.8.1.9). Catalysed by thioredoxin reductase (NADPH): SLG_07540, trxB (SLG_25510).
  Methylselenic acid => Methaneselenol. 2 NADPH + 2 H+ + Methylselenic acid <=> 2 NADP+ + 2 H2O + Methaneselenol (R09372, EC 1.8.1.9). Catalysed by thioredoxin reductase (NADPH): SLG_07540, trxB.

Name of this pathway: Selenocompound metabolism - Sphingobium sp. SYK-6
KEGG pathway ssy00450
Class: Metabolism > Metabolism of other amino acids
